One subsystem of Path2Models BMID000000141133, a genome-scale metabolic model of Nitrosococcus halophilus (strain Nc4): 17 reactions and 23 genes.
The model assigns no subsystems; reactions are grouped by the KEGG pathway of their KEGG reaction, so a group may be only a fragment of its pathway. Arrows are two-way because the pipeline did not curate directions.

1. L-aspartate:oxygen oxidoreductase, EC 1.4.3.16
   H(+) + hydrogen peroxide + Iminoaspartate <=> dioxygen + L-aspartate(1-)  (intracellular)
   Genes: Nhal_0712 or MetaCyc_GHH2_720_MONOMER

2. L-aspartate:NADP+ oxidoreductase (deaminating), EC 1.4.1.21
   H(+) + H(+) + Iminoaspartate + NADPH <=> L-aspartate(1-) + NADP(+)  (intracellular)
   Genes: Nhal_0712

3. L-aspartate:NAD+ oxidoreductase (deaminating), EC 1.4.1.21
   H(+) + H(+) + NADH(2-) + Iminoaspartate <=> L-aspartate(1-) + NAD(+)  (intracellular)
   Genes: Nhal_0712

4. Deamido-NAD+:L-glutamine amido-ligase (AMP-forming), EC 6.3.1.5, 6.3.5.1
   H2O + ATP + deamido-NAD(2-) + L-glutamine zwitterion <=> H(+) + diphosphate(3-) + AMP + NAD(+) + L-glutamate  (intracellular)
   Genes: Nhal_0770 or MetaCyc_GHH2_778_MONOMER

5. ATP:nicotinamide-nucleotide adenylyltransferase, EC 2.7.7.1, 2.7.7.18
   H(+) + ATP + beta-nicotinamide D-ribonucleotide <=> diphosphate(3-) + NAD(+)  (intracellular)
   Genes: Nhal_0541

6. ATP:NAD+ 2'-phosphotransferase, EC 2.7.1.23
   H(+) + NADP(+) + ADP <=> ATP + NAD(+)  (intracellular)
   Genes: Nhal_0879 or Nhal_3870 or Nhal_3871 or MetaCyc_GHH2_889_MONOMER

7. NADPH:NAD+ oxidoreductase, EC 1.6.1.1, 1.6.1.2
   NADPH + NAD(+) <=> NADH(2-) + NADP(+)  (intracellular)
   Genes: Nhal_3870 or Nhal_3871 or Nhal_0879 or MetaCyc_GHH2_3922_MONOMER or MetaCyc_GHH2_3923_MONOMER

8. NADP+ 2'-phosphohydrolase, EC 3.1.3.-
   H2O + NADP(+) <=> NAD(+) + phosphate  (intracellular)

9. deamido-NAD+:ammonia ligase (AMP-forming), EC 6.3.1.5, 6.3.5.1
   H(+) + diphosphate(3-) + AMP + NAD(+) <=> NH4(+) + ATP + deamido-NAD(2-)  (intracellular)
   Genes: Nhal_0770 or MetaCyc_GHH2_778_MONOMER

10. ATP:nicotinamide-nucleotide adenylyltransferase, EC 2.7.7.1, 2.7.7.18
   H(+) + nicotinate beta-D-ribonucleotide + ATP <=> diphosphate(3-) + deamido-NAD(2-)  (intracellular)
   Genes: Nhal_0541 or MetaCyc_GHH2_549_MONOMER

11. Nicotinate-nucleotide:pyrophosphate phosphoribosyltransferase (carboxylating), EC 2.4.2.19
   2 H(+) + 5-phosphoribosyl diphosphate + quinolinate(2-) <=> diphosphate(3-) + CO(2) + nicotinate beta-D-ribonucleotide  (intracellular)
   Genes: Nhal_2686 or MetaCyc_GHH2_2723_MONOMER

12. Nicotinate D-ribonucleotide phosphohydrolase, EC 3.1.3.5
   nicotinate beta-D-ribonucleotide + H2O <=> beta-D-ribosylnicotinate + phosphate  (intracellular)
   Genes: Nhal_2432 or Nhal_2760

13. Nicotinate D-ribonucleotide:diphosphate phosphoribosyltransferase, EC 2.4.2.11
   H(+) + nicotinate + 5-phosphoribosyl diphosphate <=> diphosphate(3-) + nicotinate beta-D-ribonucleotide  (intracellular)
   Genes: Nhal_2995 or MetaCyc_GHH2_3033_MONOMER

14. Nicotinamide amidohydrolase, EC 3.5.1.19
   H2O + nicotinamide <=> NH4(+) + nicotinate  (intracellular)
   Genes: Nhal_1587 or MetaCyc_GHH2_1611_MONOMER

15. NAD+ phosphohydrolase, EC 3.6.1.22, 3.6.1.9, 6.5.1.2
   H2O + NAD(+) <=> 2 H(+) + AMP + beta-nicotinamide D-ribonucleotide  (intracellular)

16. Nicotinamide ribonucleotide phosphohydrolase, EC 3.1.3.5
   H2O + beta-nicotinamide D-ribonucleotide <=> beta-nicotinamide D-riboside + phosphate  (intracellular)
   Genes: Nhal_2432 or Nhal_2760 or MetaCyc_GHH2_2797_MONOMER

17. glycerone phosphate:iminosuccinate alkyltransferase (cyclizing), EC 2.5.1.72
   Iminoaspartate + glycerone phosphate <=> 2 H2O + quinolinate(2-) + phosphate  (intracellular)
   Genes: Nhal_3856 or MetaCyc_GHH2_3908_MONOMER

Subsystem: Nicotinate and nicotinamide metabolism